# Cardiolipin Biosynthesis CL(i-16:0/i-16:0/18:2(9Z,11Z)/23:0) (SMP0518668, PW546142)

Organism: Mus musculus
Category: Metabolite Pathway / Metabolic
Propagated by homology from PW466740

## Description
Cardiolipin (CL) is an important component of the inner mitochondrial membrane where it constitutes about 20% of the total lipid composition. It is essential for the optimal function of numerous enzymes that are involved in mitochondrial energy metabolism (Wikipedia). Cardiolipin biosynthesis occurs mainly in the mitochondria, but there also exists an alternative synthesis route for CDP-diacylglycerol that takes place in the endoplasmic reticulum. This second route may supplement this pathway. All membrane-localized enzymes are coloured dark green in the image. First, dihydroxyacetone phosphate (or glycerone phosphate) from glycolysis is used by the cytosolic enzyme glycerol-3-phosphate dehydrogenase [NAD(+)] to synthesize sn-glycerol 3-phosphate. Second, the mitochondrial outer membrane enzyme glycerol-3-phosphate acyltransferase esterifies an acyl-group to the sn-1 position of sn-glycerol 3-phosphate to form 1-acyl-sn-glycerol 3-phosphate (lysophosphatidic acid or LPA). Third, the enzyme 1-acyl-sn-glycerol-3-phosphate acyltransferase converts LPA into phosphatidic acid (PA or 1,2-diacyl-sn-glycerol 3-phosphate) by esterifying an acyl-group to the sn-2 position of the glycerol backbone. PA is then transferred to the inner mitochondrial membrane to continue cardiolipin synthesis. Fourth, magnesium-dependent phosphatidate cytidylyltransferase catalyzes the conversion of PA into CDP-diacylglycerol. Fifth, CDP-diacylglycerol--glycerol-3-phosphate 3-phosphatidyltransferase synthesizes phosphatidylglycerophosphate (PGP). Sixth, phosphatidylglycerophosphatase and protein-tyrosine phosphatase dephosphorylates PGP to form phosphatidylglycerol (PG). Last, cardiolipin synthase catalyzes the synthesis of cardiolipin by transferring a phosphatidyl group from a second CDP-diacylglycerol to PG. It requires a divalent metal cation cofactor.

## Reactions among these elements
1. Dihydroxyacetone phosphate + NADH => Glycerol 3-phosphate + NAD; catalysed by Glycerol-3-phosphate dehydrogenase [NAD(+)], cytoplasmic (Gpd1)

## Proteins
Glycerol-3-phosphate dehydrogenase [NAD(+)], cytoplasmic (Gpd1, P13707); Glycerol-3-phosphate dehydrogenase [NAD(+)], cytoplasmic (Gpd1, Q5DTS5); 1-Acyl-sn-glycerol-3-phosphate acyltransferase epsilon (Agpat5, Q9D1E8); 1-acyl-sn-glycerol-3-phosphate acyltransferase epsilon (Agpat5, Q8CGN6); Phosphatidate cytidylyltransferase 2 (Cds2, Q99L43); Phosphatidate cytidylyltransferase 2 (Cds2, Q6NSU1); CDP-diacylglycerol--glycerol-3-phosphate 3-phosphatidyltransferase, mitochondrial (Pgs1, Q8BHF7); CDP-diacylglycerol--glycerol-3-phosphate 3-phosphatidyltransferase, mitochondrial (Pgs1, Q8R4R7); Phosphatidylglycerophosphatase and protein-tyrosine phosphatase 1 (Ptpmt1, Q66GT5); Phosphatidylglycerophosphatase and protein-tyrosine phosphatase 1 (Ptpmt1, Q9D622); Glycerol-3-phosphate acyltransferase; Cardiolipin synthase

## Genes in the diagram
Gpam, Crls1

## Metabolites
CDP-DG(i-16:0/i-16:0); Coenzyme A; Cytidine monophosphate; Cytidine triphosphate; Dihydroxyacetone phosphate; Glycerol 3-phosphate; Hydrogen Ion; Isohexadecanoyl-CoA; NAD; NADH; PG(16:0/16:0); Phosphate; Pyrophosphate; Water

## References
PMID 3027100, PMID 3755721, PMID 3015943, PMID 1721057, PMID 16682971, PMID 16141072